One subsystem of AGORA 1.03 Clostridium sporosphaeroides DSM 1294, a genome-scale metabolic model of Clostridium sporosphaeroides DSM 1294: 8 reactions and 7 genes.

1. N-acetylglutamate synthase, EC 2.3.1.1
   Acetyl-CoA + L-glutamate(1-) -> N-acetyl-L-glutamate(2-) + CoA + H+  (cytosol)
   Genes: 1121334.3.peg.2599

2. Acetylornithine deacetylase, reversible
   N(2)-acetyl-L-ornithine + H2O <-> acetate + Ornithine  (cytosol)
   Genes: g.29574.CDS.3089

3. L Citrulline N5 carbamoyldihydrolase
   L-citrulline + H2O + 2 H+ <-> CO2 + Ammonium + Ornithine  (cytosol)
   Genes: g.29574.CDS.2165

4. ornithine carbamoyltransferase, EC 2.1.3.3
   Carbamoyl phosphate + Ornithine <-> L-citrulline + H+ + phosphate  (cytosol)
   Genes: g.29574.CDS.2394

5. Ornithine Decarboxylase, EC 4.1.1.17
   H+ + Ornithine -> CO2 + Putrescine  (cytosol)
   Genes: g.29574.CDS.2272

6. Spermidine Synthase, EC 2.5.1.16
   S-Adenosylmethioninamine + Putrescine -> 5-Methylthioadenosine + H+ + Spermidine  (cytosol)
   Genes: g.29574.CDS.1847

7. N-acetyl-g-glutamyl-phosphate reductase, EC 1.2.1.38
   2-acetamido-5-oxopentanoate + NADP+ + phosphate <-> N-acetyl-L-gamma-glutamyl phosphate(3-) + H+ + NADPH  (cytosol)
   Genes: 1121334.3.peg.2600

8. L-Glutamate 5-Semialdehyde Dehydratase (Spontaneous)
   L-Glutamate 5-semialdehyde -> 1-Pyrroline-5-carboxylate + H2O + H+  (cytosol)
   Genes: unknown gene

Subsystem: Urea cycle